jasmonoyl-L-isoleucine inactivation in an organism or community that the file does not name
Subsystem of Model Exported from COBRA Toolbox (duartetorreserick/Genome-scale_metabolic_reconstruction), a genome-scale metabolic model of an organism or community that the file does not name. It holds 5 reactions.
The model file names no subsystems; reactions are grouped by the subsystem or pathway that their identifiers have in BiGG, VMH, KEGG or MetaCyc, so a group may be only a fragment of its pathway.

1. RXN-12421
   (+)-7-epi-jasmonoyl-L-isoleucine + NADPH + oxygen => NADP+ + (3R, 7S)-12-hydroxyjasmonoyl-isoleucine + H2O  (cytosol)

2. RXN-18481
   (3R, 7S)-12-hydroxyjasmonoyl-isoleucine + H2O => cis-12-OHJA + L-isoleucine  (cytosol)

3. RXN-18482
   UDP-alpha-D-glucose + cis-12-OHJA => cis-12-hydroxyjasmonate 12-O-β-D-glucoside + UDP + H+  (cytosol)

4. RXN-18479
   (3R, 7S)-12-hydroxyjasmonoyl-isoleucine + NADPH + oxygen => NADP+ + (3R, 7S)-12CHO-JA-Ile + 2 H2O  (cytosol)

5. RXN-18480
   (3R, 7S)-12CHO-JA-Ile + NADPH + oxygen => NADP+ + (3R, 7S)-12COOH-JA-Ile + H2O + H+  (cytosol)